Shewanella_frigidimarina_NCIMB_400_SEED_model (yw595/SEED): Methylglyoxal Metabolism
Organism: Shewanella frigidimarina NCIMB 400
3 reactions and 4 genes.

1. (R)-S-Lactoylglutathione methylglyoxal-lyase (isomerizing) (rxn01834), EC 4.4.1.5
   (R)-S-Lactoylglutathione <=> GSH + 2-Oxopropanal  (cytosol)
   Genes: (peg.2186) or (peg.2272)

2. S-(2-Hydroxyacyl)glutathione hydrolase (rxn01274), EC 3.1.2.6
   H2O + (R)-S-Lactoylglutathione => GSH + H+ + D-Lactate  (cytosol)
   Genes: peg.2301

3. Glycerone-phosphate phospho-lyase (rxn00748), EC 4.2.3.3
   Glycerone-phosphate => Phosphate + H+ + 2-Oxopropanal  (cytosol)
   Genes: peg.4144

Genes: peg.2186, peg.2272, peg.2301, peg.4144